A KEGG organism pathway
Organism: Faecalibacterium duncaniae JCM 31915 (Prokaryotes > Bacteria > Clostridia > Faecalibacterium)
Genes are placed on KEGG's reference pathway by orthology. The organism may not use every step.

[Reactions]
- 1-Acyl-sn-glycerol 3-phosphate => Phosphatidate. Phosphatidate + CoA <=> 1-Acyl-sn-glycerol 3-phosphate + Acyl-CoA (R02241, EC 2.3.1.51). Catalysed by 1-acyl-sn-glycerol-3-phosphate acyltransferase: GXM22_00965, GXM22_02740.
- Acyl phosphate + sn-Glycerol 3-phosphate => 1-Acyl-sn-glycerol 3-phosphate. Acyl phosphate + sn-Glycerol 3-phosphate <=> 1-Acyl-sn-glycerol 3-phosphate + Orthophosphate (R12241, EC 2.3.1.275). Catalysed by acyl phosphate:glycerol-3-phosphate acyltransferase: plsY (GXM22_03970).
- 1,2-Diacyl-sn-glycerol => Phosphatidate. ATP + 1,2-Diacyl-sn-glycerol <=> ADP + Phosphatidate (R02240, EC 2.7.1.107). Catalysed by diacylglycerol kinase (ATP): GXM22_06345.
- Digalactosyl-diacylglycerol => 1,2-Diacyl-3-beta-D-galactosyl-sn-glycerol. Digalactosyl-diacylglycerol + H2O <=> 1,2-Diacyl-3-beta-D-galactosyl-sn-glycerol + D-Galactose (R04470, EC 3.2.1.22). Catalysed by alpha-galactosidase: GXM22_03505, GXM22_05880.
- 1,2-Diacyl-sn-glycerol => 1,2-Diacyl-3-alpha-D-glucosyl-sn-glycerol. UDP-glucose + 1,2-Diacyl-sn-glycerol <=> UDP + 1,2-Diacyl-3-alpha-D-glucosyl-sn-glycerol (R10850, EC 2.4.1.337). Catalysed by 1,2-diacylglycerol 3-alpha-glucosyltransferase: GXM22_06820.
- D-Glycerate => 2-Phospho-D-glycerate. D-Glycerate + ATP <=> 2-Phospho-D-glycerate + ADP (R08572, EC 2.7.1.165). Catalysed by glycerate 2-kinase: GXM22_12190.
- Acyl-[acyl-carrier protein] => Acyl phosphate. Acyl-[acyl-carrier protein] + Orthophosphate <=> Acyl phosphate + Acyl-carrier protein (R12240, EC 2.3.1.274). Catalysed by phosphate acyltransferase: plsX (GXM22_03760).

This pathway is Glycerolipid metabolism - Faecalibacterium duncaniae JCM 31915.
KEGG pathway fdu00561
Class: Metabolism > Lipid metabolism
